A KEGG organism pathway
Organism: Arcticibacterium luteifluviistationis (Prokaryotes > Bacteria > Bacteroidota > Arcticibacterium) (part 7 of 7)
Derived from the reference map by orthology, which does not show that the pathway is active here.

Further reactions:
Globotriaosylceramide <=> Globoside. H2O + Globoside <=> N-Acetyl-D-galactosamine + Globotriaosylceramide (R05963, EC 3.2.1.52). Catalysed by hexosaminidase: DJ013_11715, DJ013_12530, DJ013_14180.
GM3 <=> GM2. GM2 + H2O <=> GM3 + N-Acetyl-D-galactosamine (R06004, EC 3.2.1.52). Catalysed by hexosaminidase: DJ013_11715, DJ013_12530, DJ013_14180.
5-Dehydro-4-deoxy-D-glucuronate <=> (4S)-4,6-Dihydroxy-2,5-dioxohexanoate (R04383, EC 5.3.1.17). Catalysed by 4-deoxy-L-threo-5-hexosulose-uronate ketol-isomerase: DJ013_05415.
4-Deoxy-L-threo-hex-4-enopyranuronate <=> 5-Dehydro-4-deoxy-D-glucuronate (R13196, EC 4.2.99.25). Catalysed by unsaturated pyranuronate lyase: DJ013_05850, DJ013_09515.
Ethanolamine <=> Acetaldehyde. Ethanolamine <=> Acetaldehyde + Ammonia (R00749, EC 4.3.1.7). Catalysed by ethanolamine ammonia-lyase large subunit: DJ013_14030; ethanolamine ammonia-lyase small subunit: DJ013_14035.
D-Glucose 6-phosphate <=> D-Glucose. ATP + D-Glucose <=> ADP + D-Glucose 6-phosphate (R00299, EC 2.7.1.2). Catalysed by glucokinase: DJ013_10155, DJ013_10215, DJ013_17005.
D-Glucose 6-phosphate <=> D-Fructose 6-phosphate (R00771, EC 5.3.1.9). Catalysed by glucose-6-phosphate isomerase: DJ013_03045.
D-Ornithine <=> 5-Amino-2-oxopentanoic acid. D-Ornithine + H2O + Oxygen <=> 5-Amino-2-oxopentanoic acid + Ammonia + Hydrogen peroxide (R02457, EC 1.4.3.3). Catalysed by D-amino-acid oxidase: DJ013_03550.
Lactosylceramide <=> Glucosylceramide. Lactosylceramide + H2O <=> Glucosylceramide + D-Galactose (R03355, EC 3.2.1.23). Catalysed by beta-galactosidase: DJ013_09070.
Lactosylceramide sulfate <=> Gangliotriaosylceramide-II3 sulfate. Gangliotriaosylceramide-II3 sulfate + H2O <=> Lactosylceramide sulfate + N-Acetyl-D-galactosamine (R12963, EC 3.2.1.52). Catalysed by hexosaminidase: DJ013_11715, DJ013_12530, DJ013_14180.
Lactosylceramide <=> Lactosylceramide sulfate. Lactosylceramide sulfate + H2O <=> Lactosylceramide + Sulfate (R12961, EC 3.1.6.8). Catalysed by arylsulfatase A: DJ013_00215, DJ013_05530, DJ013_14740.
Glutathione <=> Cys-Gly. Glutathione + H2O <=> Cys-Gly + L-Glutamate (R00494, EC 3.4.19.13). Catalysed by gamma-glutamyltranspeptidase / glutathione hydrolase: ggt (DJ013_14190).
Cys-Gly <=> Glycine + L-Cysteine. Cys-Gly + H2O <=> L-Cysteine + Glycine (R00899, EC 3.4.11.1, 3.4.11.2). Catalysed by leucyl aminopeptidase: DJ013_17985; aminopeptidase N: DJ013_13535.
Glutathione <=> (5-L-Glutamyl)-L-amino acid. Glutathione + L-Amino acid <=> Cys-Gly + (5-L-Glutamyl)-L-amino acid (R01262, EC 2.3.2.2). Catalysed by gamma-glutamyltranspeptidase / glutathione hydrolase: ggt.
R-S-Glutathione <=> R-S-Cysteinylglycine. R-S-Glutathione + H2O <=> R-S-Cysteinylglycine + L-Glutamate (R03916, EC 2.3.2.2). Catalysed by gamma-glutamyltranspeptidase / glutathione hydrolase: ggt.
R-S-Cysteinylglycine <=> S-Substituted L-cysteine. R-S-Cysteinylglycine + H2O <=> S-Substituted L-cysteine + Glycine (R04951, EC 3.4.11.1, 3.4.11.2). Catalysed by leucyl aminopeptidase: DJ013_17985; aminopeptidase N: DJ013_13535.
Glutathione disulfide <=> Glutathione. Hydrogen peroxide + 2 Glutathione <=> Glutathione disulfide + 2 H2O (R00274, EC 1.11.1.9). Catalysed by glutathione peroxidase: DJ013_18895.
L-Fucono-1,5-lactone <=> L-Fuconate. L-Fucono-1,5-lactone + H2O <=> L-Fuconate (R10689, EC 3.1.1.120). Catalysed by L-fucono-1,5-lactonase: DJ013_12820.
4-Hydroxy-2-oxoglutarate <=> Glyoxylate. 4-Hydroxy-2-oxoglutarate <=> Pyruvate + Glyoxylate (R00470, EC 4.1.3.42). Catalysed by 2-dehydro-3-deoxyphosphogluconate aldolase / (4S)-4-hydroxy-2-oxoglutarate aldolase: DJ013_00470, DJ013_05825, DJ013_14450, DJ013_16035.
L-Asparagine <=> L-Aspartate. L-Asparagine + H2O <=> L-Aspartate + Ammonia (R00485, EC 3.5.1.1). Catalysed by L-asparaginase: DJ013_08410; L-asparaginase / beta-aspartyl-peptidase: DJ013_15450.
L-Asparagine <=> L-Aspartate. ATP + L-Aspartate + L-Glutamine + H2O <=> AMP + Diphosphate + L-Asparagine + L-Glutamate (R00578, EC 6.3.5.4). Catalysed by asparagine synthase (glutamine-hydrolysing): DJ013_13935.
ITP <=> IDP. ITP + H2O <=> IDP + Orthophosphate (R00719, EC 3.6.1.73). Catalysed by inosine/xanthosine triphosphatase: DJ013_11075.
ITP <=> IMP. ITP + H2O <=> IMP + Diphosphate (R00720, EC 3.6.1.66). Catalysed by XTP/dITP diphosphohydrolase: DJ013_16650.
ITP <=> IDP. ATP + IDP <=> ADP + ITP (R00722, EC 2.7.4.6). Catalysed by nucleoside-diphosphate kinase: DJ013_17240.
Ethanol <=> Acetaldehyde. Ethanol + NADP+ <=> Acetaldehyde + NADPH + H+ (R00746, EC 1.1.1.2). Catalysed by alcohol dehydrogenase (NADP+): DJ013_09010.
Mannitol <=> D-Fructose. Mannitol + NAD+ <=> D-Fructose + NADH + H+ (R00868, EC 1.1.1.67). Catalysed by mannitol 2-dehydrogenase: DJ013_19655.
D-Sorbitol <=> D-Fructose. D-Sorbitol + NAD+ <=> D-Fructose + NADH + H+ (R00875, EC 1.1.1.14). Catalysed by L-iditol 2-dehydrogenase: DJ013_10540.
Dolichyl phosphate D-mannose <=> GDP-mannose + Dolichyl phosphate. GDP-mannose + Dolichyl phosphate <=> GDP + Dolichyl phosphate D-mannose (R01009, EC 2.4.1.83). Catalysed by dolichol-phosphate mannosyltransferase: DJ013_16385, DJ013_21910.
D-Ribose <=> D-Ribose 5-phosphate. ATP + D-Ribose <=> ADP + D-Ribose 5-phosphate (R01051, EC 2.7.1.15). Catalysed by ribokinase: rbsK (DJ013_15010).
ADP-ribose <=> D-Ribose 5-phosphate. ADP-ribose + H2O <=> AMP + D-Ribose 5-phosphate (R01054, EC 3.6.1.13, 3.6.1.-). Catalysed by ADP-ribose diphosphatase: DJ013_01645.
O-Acetyl-L-homoserine <=> L-Homocysteine. O-Acetyl-L-homoserine + Hydrogen sulfide <=> L-Homocysteine + Acetate (R01287, EC 2.5.1.49). Catalysed by O-acetylhomoserine (thiol)-lyase: DJ013_21285.
2-Oxosuccinamate <=> Oxaloacetate. 2-Oxosuccinamate + H2O <=> Oxaloacetate + Ammonia (R00348, EC 3.5.1.3). Catalysed by omega-amidase: DJ013_17285.
Acyl-[acyl-carrier protein] <=> trans-2,3-Dehydroacyl-[acyl-carrier protein]. Acyl-[acyl-carrier protein] + NADP+ <=> trans-2,3-Dehydroacyl-[acyl-carrier protein] + NADPH + H+ (R01404, EC 1.3.1.10). Catalysed by enoyl-[acyl-carrier protein] reductase I: DJ013_17635.
2-Dehydro-3-deoxy-D-xylonate <=> Pyruvate. 2-Dehydro-3-deoxy-D-xylonate <=> Pyruvate + Glycolaldehyde (R01782, EC 4.1.2.28). Catalysed by 2-dehydro-3-deoxy-D-pentonate aldolase: DJ013_02060.
2-Dehydro-3-deoxy-D-xylonate <=> 2,5-Dioxopentanoate. 2-Dehydro-3-deoxy-D-xylonate <=> 2,5-Dioxopentanoate + H2O (R09186, EC 4.2.1.141). Catalysed by 2-dehydro-3-deoxy-D-arabinonate dehydratase: DJ013_18160.
D-Xylose <=> D-Xylulose (R01432, EC 5.3.1.5). Catalysed by xylose isomerase: xylA.
Cob(I)alamin <=> Cobamide coenzyme. ATP + Cob(I)alamin <=> Triphosphate + Cobamide coenzyme (R01492, EC 2.5.1.17). Catalysed by cob(I)alamin adenosyltransferase: DJ013_17810.
Deoxycytidine <=> dCMP. dCMP + H2O <=> Deoxycytidine + Orthophosphate (R01664, EC 3.1.3.5). Catalysed by 5'/3'-nucleotidase: DJ013_01635.
Deoxycytidine <=> dCMP. ATP + Deoxycytidine <=> ADP + dCMP (R01666, EC 2.7.1.74). Catalysed by deoxyadenosine/deoxycytidine kinase: DJ013_01620.
Pyridoxal <=> Pyridoxamine. Pyridoxamine + H2O + Oxygen <=> Pyridoxal + Ammonia + Hydrogen peroxide (R01710, EC 1.4.3.5). Catalysed by pyridoxamine 5'-phosphate oxidase: pdxH.
Pyridoxal <=> Pyridoxine. Pyridoxine + Oxygen <=> Pyridoxal + Hydrogen peroxide (R01711, EC 1.4.3.5). Catalysed by pyridoxamine 5'-phosphate oxidase: pdxH.
(R)-S-Lactoylglutathione <=> (R)-Lactate. (R)-S-Lactoylglutathione + H2O <=> Glutathione + (R)-Lactate (R01736, EC 3.1.2.6). Catalysed by hydroxyacylglutathione hydrolase: DJ013_03225, DJ013_06930.
O-Acetyl-L-homoserine <=> L-Homoserine. Acetyl-CoA + L-Homoserine <=> CoA + O-Acetyl-L-homoserine (R01776, EC 2.3.1.31). Catalysed by homoserine O-acetyltransferase/O-succinyltransferase: metX.
ADP-ribose <=> alpha-D-Ribose 1-phosphate. ADP-ribose + H2O <=> alpha-D-Ribose 1-phosphate + AMP (R01885, EC 3.6.1.21). Catalysed by ADP-sugar diphosphatase: DJ013_08685.
D-Glucosamine <=> D-Glucosaminide. D-Glucosamine + D-Glucosaminide <=> D-Glucosaminide + H2O (R01966, EC 3.2.1.165). Catalysed by exo-1,4-beta-D-glucosaminidase: DJ013_10140.
O-Acetyl-L-homoserine <=> L-Homocysteine. O-Acetyl-L-homoserine + Thiosulfate + Thioredoxin + H+ <=> L-Homocysteine + Sulfite + Thioredoxin disulfide + Acetate (R02026). Catalysed by O-acetylhomoserine (thiol)-lyase: DJ013_21285.
Imidazole-4-acetaldehyde <=> Imidazole-4-acetate. Imidazole-4-acetaldehyde + NAD+ + H2O <=> Imidazole-4-acetate + NADH + H+ (R04065, EC 1.2.1.3). Catalysed by aldehyde dehydrogenase (NAD+): DJ013_14920.
N-Methylhistamine <=> Methylimidazole acetaldehyde. N-Methylhistamine + H2O + Oxygen <=> Methylimidazole acetaldehyde + Ammonia + Hydrogen peroxide (R04674, EC 1.4.3.4). Catalysed by monoamine oxidase: DJ013_21580.
Mannitol <=> D-Mannitol 1-phosphate. D-Mannitol 1-phosphate + H2O <=> Mannitol + Orthophosphate (R02167, EC 3.1.3.22). Catalysed by mannitol-1-/sugar-/sorbitol-6-/2-deoxyglucose-6-phosphatase: DJ013_11700.
(S)-Lactaldehyde <=> (S)-Lactate. (S)-Lactaldehyde + NAD+ + H2O <=> (S)-Lactate + NADH + H+ (R01446, EC 1.2.1.22). Catalysed by lactaldehyde dehydrogenase / glycolaldehyde dehydrogenase: DJ013_00560.
Nicotinamide-beta-riboside <=> Nicotinamide. Nicotinamide-beta-riboside + Orthophosphate <=> Nicotinamide + alpha-D-Ribose 1-phosphate (R02294, EC 2.4.2.1). Catalysed by purine-nucleoside phosphorylase: DJ013_13105.
Nicotinamide-beta-riboside <=> Nicotinamide D-ribonucleotide. Nicotinamide D-ribonucleotide + H2O <=> Nicotinamide-beta-riboside + Orthophosphate (R02323, EC 3.1.3.5). Catalysed by 5'/3'-nucleotidase: DJ013_01635.
Nicotinamide D-ribonucleotide <=> NAD+. ATP + Nicotinamide D-ribonucleotide <=> Diphosphate + NAD+ (R00137, EC 2.7.7.18). Catalysed by nicotinate-nucleotide adenylyltransferase: DJ013_13990.
L-Rhamnose <=> L-Rhamnulose (R02437, EC 5.3.1.14). Catalysed by L-rhamnose isomerase / sugar isomerase: DJ013_04475.
2,4-Diketo-3-deoxy-L-fuconate <=> (S)-Lactate. 2,4-Diketo-3-deoxy-L-fuconate + H2O <=> (S)-Lactate + Pyruvate (R10691, EC 3.7.1.26). Catalysed by 2,4-didehydro-3-deoxy-L-rhamnonate hydrolase: DJ013_17620.
Deoxycytidine <=> Deoxyuridine. Deoxycytidine + H2O <=> Deoxyuridine + Ammonia (R02485, EC 3.5.4.5). Catalysed by cytidine deaminase: DJ013_11855.
Deoxyuridine <=> dUMP. ATP + Deoxyuridine <=> ADP + dUMP (R02099, EC 2.7.1.21). Catalysed by thymidine kinase: DJ013_06795.
Deoxyuridine <=> dUMP. dUMP + H2O <=> Deoxyuridine + Orthophosphate (R02102, EC 3.1.3.5). Catalysed by 5'/3'-nucleotidase: DJ013_01635.
Deoxyuridine <=> Uracil. Deoxyuridine + Orthophosphate <=> Uracil + 2-Deoxy-D-ribose 1-phosphate (R02484, EC 2.4.2.1). Catalysed by purine-nucleoside phosphorylase: DJ013_13105.
(R)-S-Lactoylglutathione <=> Methylglyoxal. (R)-S-Lactoylglutathione <=> Glutathione + Methylglyoxal (R02530, EC 4.4.1.5). Catalysed by lactoylglutathione lyase: DJ013_08850, DJ013_09760, DJ013_12800.
beta-D-Fructose 6-phosphate <=> alpha-D-Glucose 6-phosphate. alpha-D-Glucose 6-phosphate <=> beta-D-Fructose 6-phosphate (R02740, EC 5.3.1.9). Catalysed by glucose-6-phosphate isomerase: DJ013_03045.
2-Deoxy-D-ribose 5-phosphate <=> Deoxyribose. 2-Deoxy-D-ribose 5-phosphate + ADP <=> Deoxyribose + ATP (R02750, EC 2.7.1.15). Catalysed by ribokinase: rbsK.
3-Oxoacyl-[acyl-carrier protein] <=> (3R)-3-Hydroxyacyl-[acyl-carrier protein]. (3R)-3-Hydroxyacyl-[acyl-carrier protein] + NADP+ <=> 3-Oxoacyl-[acyl-carrier protein] + NADPH + H+ (R02767, EC 1.1.1.100). Catalysed by 3-oxoacyl-[acyl-carrier protein] reductase: fabG, DJ013_04235, DJ013_07255, DJ013_09510, DJ013_13760, DJ013_20480, DJ013_20525.
(3R)-3-Hydroxyacyl-[acyl-carrier protein] <=> trans-2,3-Dehydroacyl-[acyl-carrier protein]. (3R)-3-Hydroxyacyl-[acyl-carrier protein] <=> trans-2,3-Dehydroacyl-[acyl-carrier protein] + H2O (R10208, EC 4.2.1.59). Catalysed by 3-hydroxyacyl-[acyl-carrier-protein] dehydratase: DJ013_13685; UDP-3-O-[3-hydroxymyristoyl] N-acetylglucosamine deacetylase / 3-hydroxyacyl-[acyl-carrier-protein] dehydratase: DJ013_09825.
UDP-N-acetylmuramoyl-L-alanyl-gamma-D-glutamyl-L-lysine <=> UDPMurNAc(oyl-L-Ala-D-gamma-Glu-L-Lys-D-Ala-D-Ala). ATP + UDP-N-acetylmuramoyl-L-alanyl-gamma-D-glutamyl-L-lysine + D-Alanyl-D-alanine <=> ADP + Orthophosphate + UDPMurNAc(oyl-L-Ala-D-gamma-Glu-L-Lys-D-Ala-D-Ala) (R04573, EC 6.3.2.10). Catalysed by Alr-MurF fusion protein: DJ013_13490; UDP-N-acetylmuramoyl-tripeptide--D-alanyl-D-alanine ligase: DJ013_17995.
UDPMurNAc(oyl-L-Ala-D-gamma-Glu-L-Lys-D-Ala-D-Ala) <=> MurAc(oyl-L-Ala-D-gamma-Glu-L-Lys-D-Ala-D-Ala)-diphospho-undecaprenol. UDPMurNAc(oyl-L-Ala-D-gamma-Glu-L-Lys-D-Ala-D-Ala) + di-trans,poly-cis-Undecaprenyl phosphate <=> UMP + MurAc(oyl-L-Ala-D-gamma-Glu-L-Lys-D-Ala-D-Ala)-diphospho-undecaprenol (R05629, EC 2.7.8.13). Catalysed by phospho-N-acetylmuramoyl-pentapeptide-transferase: DJ013_17210.
MurAc(oyl-L-Ala-D-gamma-Glu-L-Lys-D-Ala-D-Ala)-diphospho-undecaprenol <=> Undecaprenyl-diphospho-N-acetylmuramoyl-(N-acetylglucosamine)-L-alanyl-gamma-D-glutamyl-L-lysyl-D-alanyl-D-alanine. MurAc(oyl-L-Ala-D-gamma-Glu-L-Lys-D-Ala-D-Ala)-diphospho-undecaprenol + UDP-N-acetyl-alpha-D-glucosamine <=> Undecaprenyl-diphospho-N-acetylmuramoyl-(N-acetylglucosamine)-L-alanyl-gamma-D-glutamyl-L-lysyl-D-alanyl-D-alanine + UDP (R05662, EC 2.4.1.227). Catalysed by UDP-N-acetylglucosamine--N-acetylmuramyl-(pentapeptide) pyrophosphoryl-undecaprenol N-acetylglucosamine transferase: murG.
XTP <=> Xanthosine 5'-phosphate. XTP + H2O <=> Xanthosine 5'-phosphate + Diphosphate (R02720, EC 3.6.1.66). Catalysed by XTP/dITP diphosphohydrolase: DJ013_16650.
5-Hydroxyindoleacetaldehyde <=> Serotonin. Serotonin + H2O + Oxygen <=> 5-Hydroxyindoleacetaldehyde + Ammonia + Hydrogen peroxide (R02908, EC 1.4.3.4). Catalysed by monoamine oxidase: DJ013_21580.
Pantetheine <=> Pantetheine 4'-phosphate. ATP + Pantetheine <=> ADP + Pantetheine 4'-phosphate (R02971, EC 2.7.1.33). Catalysed by type III pantothenate kinase: DJ013_03455, DJ013_13985.
4-Trimethylammoniobutanal <=> 4-Trimethylammoniobutanoate. 4-Trimethylammoniobutanal + NAD+ + H2O <=> 4-Trimethylammoniobutanoate + NADH + H+ (R03283, EC 1.2.1.3). Catalysed by aldehyde dehydrogenase (NAD+): DJ013_14920.
3'-AMP <=> Adenosine. 3'-AMP + H2O <=> Adenosine + Orthophosphate (R01562, EC 3.1.3.6). Catalysed by 5'/3'-nucleotidase: DJ013_01635.
3'-UMP <=> Uridine. 3'-UMP + H2O <=> Uridine + Orthophosphate (R01877, EC 3.1.3.6). Catalysed by 5'/3'-nucleotidase: DJ013_01635.
Carbamate <=> Carbamoyl phosphate. ATP + Carbamate <=> ADP + Carbamoyl phosphate (R01395, EC 6.3.5.5). Catalysed by carbamoyl-phosphate synthase large subunit: DJ013_04900; carbamoyl-phosphate synthase small subunit: DJ013_10700.
D-Allose 6-phosphate <=> D-Allulose 6-phosphate (R09030, EC 5.3.1.6). Catalysed by ribose 5-phosphate isomerase B: rpiB.
L-Selenocysteine <=> L-Alanine + Hydrogen selenide. L-Selenocysteine + Reduced acceptor <=> Hydrogen selenide + L-Alanine + Acceptor (R03599, EC 4.4.1.16). Catalysed by cysteine desulfurase / selenocysteine lyase: DJ013_00995, DJ013_08550.
Hydrogen selenide <=> Selenophosphoric acid. ATP + Hydrogen selenide + H2O <=> AMP + Selenophosphoric acid + Orthophosphate (R03595, EC 2.7.9.3). Catalysed by selenide, water dikinase: DJ013_20240.
Glutaminyl-tRNA <=> L-Glutamine. ATP + L-Glutamine + tRNA(Gln) <=> AMP + Diphosphate + Glutaminyl-tRNA (R03652, EC 6.1.1.18). Catalysed by glutaminyl-tRNA synthetase: DJ013_21785.
Aminoacetone <=> Methylglyoxal. Aminoacetone + H2O + Oxygen <=> Methylglyoxal + Ammonia + Hydrogen peroxide (R02529, EC 1.4.3.4). Catalysed by monoamine oxidase: DJ013_21580.
Phylloquinone <=> Phylloquinol. Phylloquinone + NADH + H+ <=> Phylloquinol + NAD+ (R03816, EC 1.6.5.2). Catalysed by NAD(P)H dehydrogenase (quinone): DJ013_12550; NAD(P)H dehydrogenase (quinone): DJ013_04655.
Glutaminyl-tRNA <=> L-Glutamyl-tRNA(Gln). Glutaminyl-tRNA + L-Glutamate + Orthophosphate + ADP <=> L-Glutamyl-tRNA(Gln) + L-Glutamine + ATP + H2O (R03905, EC 6.3.5.7). Catalysed by aspartyl-tRNA(Asn)/glutamyl-tRNA(Gln) amidotransferase subunit A: DJ013_04865.
3'-CMP <=> Cytidine. 3'-CMP + H2O <=> Cytidine + Orthophosphate (R02370, EC 3.1.3.6). Catalysed by 5'/3'-nucleotidase: DJ013_01635.
Globoside <=> alpha-D-Galactosyl-(1->4)-beta-D-galactosyl-(1->4)-beta-D-glucosyl-(1<->1)-ceramide. alpha-D-Galactosyl-(1->4)-beta-D-galactosyl-(1->4)-beta-D-glucosyl-(1<->1)-ceramide + N-Acetyl-D-galactosamine <=> Globoside + H2O (R04184, EC 3.2.1.52). Catalysed by hexosaminidase: DJ013_11715, DJ013_12530, DJ013_14180.
alpha-D-Galactosyl-(1->4)-beta-D-galactosyl-(1->4)-beta-D-glucosyl-(1<->1)-ceramide <=> Lactosylceramide. alpha-D-Galactosyl-(1->4)-beta-D-galactosyl-(1->4)-beta-D-glucosyl-(1<->1)-ceramide + H2O <=> D-Galactose + Lactosylceramide (R03618, EC 3.2.1.22). Catalysed by alpha-galactosidase: DJ013_19080.
2-Methylbut-2-enoyl-CoA <=> (S)-2-Methylbutanoyl-CoA. (S)-2-Methylbutanoyl-CoA + Acceptor <=> 2-Methylbut-2-enoyl-CoA + Reduced acceptor (R03172, EC 1.3.8.7). Catalysed by acyl-CoA dehydrogenase: DJ013_12825.
N-Acetyl-D-galactosaminyl-(N-acetylneuraminyl)-D-galactosyl-D-glucosylceramide <=> GM3. N-Acetyl-D-galactosaminyl-(N-acetylneuraminyl)-D-galactosyl-D-glucosylceramide + H2O <=> GM3 + N-Acetyl-D-galactosamine (R04586, EC 3.2.1.52). Catalysed by hexosaminidase: DJ013_11715, DJ013_12530, DJ013_14180.
GM3 <=> Lactosylceramide. Lactosylceramide + N-Acetylneuraminate <=> GM3 + H2O (R03491, EC 3.2.1.18). Catalysed by sialidase-1: DJ013_03255.
Phenylpropanoate <=> cis-3-(Carboxy-ethyl)-3,5-cyclo-hexadiene-1,2-diol. Phenylpropanoate + Oxygen + NADH + H+ <=> cis-3-(Carboxy-ethyl)-3,5-cyclo-hexadiene-1,2-diol + NAD+ (R06782, EC 1.14.12.19). Catalysed by 3-phenylpropionate/trans-cinnamate dioxygenase ferredoxin reductase component: DJ013_00500.
5-Hydroxyindoleacetaldehyde <=> 5-Hydroxyindoleacetate. 5-Hydroxyindoleacetaldehyde + NAD+ + H2O <=> 5-Hydroxyindoleacetate + H+ + NADH (R04903, EC 1.2.1.3). Catalysed by aldehyde dehydrogenase (NAD+): DJ013_14920.
5-Hydroxykynurenamine <=> 4,6-Dihydroxyquinoline. 5-Hydroxykynurenamine + H2O + Oxygen <=> 4,6-Dihydroxyquinoline + Ammonia + Hydrogen peroxide + H2O (R04908, EC 1.4.3.4). Catalysed by monoamine oxidase: DJ013_21580.
5-Hydroxykynurenamine <=> 5-Hydroxykynurenine. 5-Hydroxykynurenamine + CO2 <=> 5-Hydroxykynurenine (R04909, EC 4.1.1.28). Catalysed by aromatic-L-amino-acid/L-tryptophan decarboxylase: DJ013_02505.
L-Selenocystathionine <=> Selenohomocysteine. L-Selenocystathionine + H2O <=> Selenohomocysteine + Ammonia + Pyruvate (R04941, EC 4.4.1.13). Catalysed by cysteine-S-conjugate beta-lyase: DJ013_09005.
Selenohomocysteine <=> L-Selenomethionine. Selenohomocysteine + 5-Methyltetrahydropteroyltri-L-glutamate <=> L-Selenomethionine + Tetrahydropteroyltri-L-glutamate (R09365, EC 2.1.1.13, 2.1.1.14). Catalysed by 5-methyltetrahydrofolate--homocysteine methyltransferase: DJ013_01900; 5-methyltetrahydropteroyltriglutamate--homocysteine methyltransferase: DJ013_21965.
L-Selenomethionine <=> Selenomethionyl-tRNA(Met). ATP + L-Selenomethionine + tRNA(Met) <=> AMP + Diphosphate + Selenomethionyl-tRNA(Met) (R04773, EC 6.1.1.10). Catalysed by methionyl-tRNA synthetase: DJ013_15560.
GA2 <=> Lactosylceramide. GA2 + H2O <=> Lactosylceramide + N-Acetyl-D-galactosamine (R03492, EC 3.2.1.52). Catalysed by hexosaminidase: DJ013_11715, DJ013_12530, DJ013_14180.
Guanosine 3'-phosphate <=> Guanosine. Guanosine 3'-phosphate + H2O <=> Guanosine + Orthophosphate (R02148, EC 3.1.3.6). Catalysed by 5'/3'-nucleotidase: DJ013_01635.
trans-3-Chloroacrylic acid <=> trans-3-Chloroallyl aldehyde. trans-3-Chloroallyl aldehyde + H2O <=> trans-3-Chloroacrylic acid + 2 H+ (R05237, EC 1.2.1.3). Catalysed by aldehyde dehydrogenase (NAD+): DJ013_14920.
trans-3-Chloro-2-propene-1-ol <=> trans-1,3-Dichloropropene. trans-1,3-Dichloropropene + H2O <=> trans-3-Chloro-2-propene-1-ol + Hydrochloric acid (R05367, EC 3.8.1.5). Catalysed by haloalkane dehalogenase: DJ013_00210.
cis-3-Chloroacrylic acid <=> cis-3-Chloroallyl aldehyde. cis-3-Chloroallyl aldehyde + H2O <=> cis-3-Chloroacrylic acid + 2 H+ (R05238, EC 1.2.1.3). Catalysed by aldehyde dehydrogenase (NAD+): DJ013_14920.
cis-3-Chloro-2-propene-1-ol <=> cis-1,3-Dichloropropene. cis-1,3-Dichloropropene + H2O <=> cis-3-Chloro-2-propene-1-ol + Hydrochloric acid (R05368, EC 3.8.1.5). Catalysed by haloalkane dehalogenase: DJ013_00210.
Chloroacetic acid <=> Chloroacetaldehyde. Chloroacetaldehyde + NAD+ + H2O <=> Chloroacetic acid + NADH + H+ (R05286, EC 1.2.1.3). Catalysed by aldehyde dehydrogenase (NAD+): DJ013_14920.
2-Chloroethanol <=> 1,2-Dichloroethane. 1,2-Dichloroethane + H2O <=> 2-Chloroethanol + Hydrochloric acid (R05284, EC 3.8.1.5). Catalysed by haloalkane dehalogenase: DJ013_00210.
Chloroacetic acid <=> Glycolate. Chloroacetic acid + H2O <=> Glycolate + Hydrochloric acid (R05287, EC 3.8.1.2). Catalysed by 2-haloacid dehalogenase: DJ013_04225.
cis-2-Chloro-4-carboxymethylenebut-2-en-1,4-olide <=> 2-Chloromaleylacetate. cis-2-Chloro-4-carboxymethylenebut-2-en-1,4-olide + H2O <=> 2-Chloromaleylacetate (R05511, EC 3.1.1.45). Catalysed by carboxymethylenebutenolidase: DJ013_06985, DJ013_13225.
L-Allothreonine <=> Glycine. L-Allothreonine <=> Glycine + Acetaldehyde (R06171, EC 4.1.2.48). Catalysed by threonine aldolase: DJ013_11635.
(6Z,9Z,12Z)-Octadecatrienoic acid <=> Linoleate. Linoleate + 2 Reduced ferredoxin + Oxygen + 2 H+ <=> (6Z,9Z,12Z)-Octadecatrienoic acid + 2 Oxidized ferredoxin + 2 H2O (R07063, EC 1.14.19.46). Catalysed by sn-1 linoleoyl-lipid 6-desaturase: DJ013_11725.
4-Fluoromuconolactone <=> 2-Maleylacetate. 4-Fluoromuconolactone + H2O <=> 2-Maleylacetate + Hydrofluoric acid (R08121, EC 3.1.1.45). Catalysed by carboxymethylenebutenolidase: DJ013_06985, DJ013_13225.
1D-chiro-Inositol <=> 1-Keto-D-chiro-inositol. 1D-chiro-Inositol + NAD+ <=> 1-Keto-D-chiro-inositol + NADH + H+ (R09951, EC 1.1.1.369). Catalysed by myo-inositol 2-dehydrogenase / D-chiro-inositol 1-dehydrogenase: DJ013_10595.
1-Keto-D-chiro-inositol <=> 2,4,6/3,5-Pentahydroxycyclohexanone (R09952, EC 5.3.99.11). Catalysed by 2-keto-myo-inositol isomerase: DJ013_07680.
Linamarin <=> Acetone cyanohydrin. Linamarin + H2O <=> Acetone cyanohydrin + beta-D-Glucose (R10040, EC 3.2.1.21). Catalysed by beta-glucosidase: DJ013_14660.
(2-Amino-1-hydroxyethyl)phosphonate <=> Glycine. (2-Amino-1-hydroxyethyl)phosphonate + Oxygen <=> Glycine + Orthophosphate (R10722, EC 1.13.11.78). Catalysed by 2-amino-1-hydroxyethylphosphonate dioxygenase (glycine-forming): DJ013_20145.
(S)-2-Aminobutanoate <=> 2-Oxobutanoate. (S)-2-Aminobutanoate + 2-Oxoglutarate <=> 2-Oxobutanoate + L-Glutamate (R10991, EC 2.6.1.42). Catalysed by branched-chain amino acid aminotransferase: DJ013_06125, DJ013_18760.
H. pylori KDO2-lipid IVA <=> Stearoyl-KDO2-lipid IVA. Octadecanoyl-[acyl-carrier protein] + H. pylori KDO2-lipid IVA <=> Stearoyl-KDO2-lipid IVA + Acyl-carrier protein (R12193, EC 2.3.1.-). Catalysed by Kdo2-lipid IVA lauroyltransferase/acyltransferase: DJ013_01795.
Acyl-[acyl-carrier protein] <=> Acyl phosphate. Acyl-[acyl-carrier protein] + Orthophosphate <=> Acyl phosphate + Acyl-carrier protein (R12240, EC 2.3.1.274). Catalysed by phosphate acyltransferase: plsX (DJ013_13970).
Daidzin <=> Daidzein. Daidzin + H2O <=> Daidzein + beta-D-Glucose (R13051, EC 3.2.1.21). Catalysed by beta-glucosidase: DJ013_14660.
beta-L-Fucopyranose <=> L-Fucono-1,5-lactone. beta-L-Fucopyranose + NADP+ <=> L-Fucono-1,5-lactone + NADPH + H+ (R13105, EC 1.1.1.435). Catalysed by L-fucose dehydrogenase: DJ013_18150.
Acyl-[acyl-carrier protein] + Malonyl-[acyl-carrier protein] <=> 3-Oxoacyl-[acyl-carrier protein] + CO2 + Acyl-carrier protein (R02768, EC 2.3.1.179, 2.3.1.41). Catalysed by 3-oxoacyl-[acyl-carrier-protein] synthase I: DJ013_13725, DJ013_13750; 3-oxoacyl-[acyl-carrier-protein] synthase II: DJ013_13710, fabF.
1,3,4,6-Tetrachloro-1,4-cyclohexadiene + H2O <=> 2,4,5-Trichloro-2,5-cyclohexadiene-1-ol + Hydrochloric acid (R05369, EC 3.8.1.5). Catalysed by haloalkane dehalogenase: DJ013_00210.
2,4,5-Trichloro-2,5-cyclohexadiene-1-ol + H2O <=> 2,5-Dichloro-2,5-cyclohexadiene-1,4-diol + Hydrochloric acid (R05370, EC 3.8.1.5). Catalysed by haloalkane dehalogenase: DJ013_00210.

Other genes on the map:
DJ013_01965: acyl-CoA desaturase [K00507; EC 1.14.19.1]
DJ013_20650: acyl-CoA desaturase [K00507; EC 1.14.19.1]
DJ013_00740: F0F1 ATP synthase subunit B [K02109]
atpF (DJ013_22060): ATP synthase F0 subunit B [K02109]
DJ013_00735: F0F1 ATP synthase subunit alpha [K02111; EC 7.1.2.2, 7.2.2.1]
DJ013_18070: F0F1 ATP synthase subunit alpha [K02111; EC 7.1.2.2, 7.2.2.1]
DJ013_00770: F0F1 ATP synthase subunit beta [K02112; EC 7.1.2.2, 7.2.2.1]
atpD (DJ013_17270): F0F1 ATP synthase subunit beta [K02112; EC 7.1.2.2, 7.2.2.1]
atpH (DJ013_22055): F-type H+-transporting ATPase subunit delta [K02113]
atpC (DJ013_17275): ATP synthase F1 subunit epsilon [K02114]
DJ013_18575: cytochrome c oxidase subunit I [K02274; EC 7.1.1.9]
DJ013_18570: cytochrome C oxidase subunit II [K02275; EC 7.1.1.9]
DJ013_18590: cytochrome oxidase subunit III [K02276; EC 7.1.1.9]
DJ013_18595: cytochrome oxidase subunit III [K02276; EC 7.1.1.9]
DJ013_18600: hypothetical protein [K02277; EC 7.1.1.9]
DJ013_00930: glucosamine-6-phosphate deaminase [K02564; EC 3.5.99.6]
nagB (DJ013_16605): glucosamine-6-phosphate deaminase [K02564; EC 3.5.99.6]
DJ013_20705: glucosamine-6-phosphate deaminase [K02564; EC 3.5.99.6]
DJ013_15685: hypothetical protein [K03587; EC 3.4.16.4]
DJ013_00035: monofunctional biosynthetic peptidoglycan transglycosylase [K03814; EC 2.4.99.28]
DJ013_11690: FAD-dependent oxidoreductase [K03885; EC 1.6.5.9]
DJ013_06195: transglycosylase [K05366; EC 2.4.99.28, 3.4.16.4]
DJ013_11630: transglycosylase [K05366; EC 2.4.99.28, 3.4.16.4]
DJ013_00245: peptidoglycan glycosyltransferase [K05515; EC 3.4.16.4]
dacB (DJ013_10985): D-alanyl-D-alanine carboxypeptidase/D-alanyl-D-alanine-endopeptidase [K07259; EC 3.4.16.4, 3.4.21.-]
DJ013_15670: hypothetical protein [K07259; EC 3.4.16.4, 3.4.21.-]
DJ013_03955: PKD domain-containing protein [K08738]
DJ013_10240: cytochrome C [K08738]
DJ013_20980: cytochrome C oxidase Cbb3 [K15862; EC 7.1.1.9]
DJ013_04230: DoxX family protein [K16937; EC 1.8.5.2]
DJ013_09090: RNA-binding protein [K21162]
DJ013_09440: RNA-binding protein [K21162]
DJ013_11970: RNA-binding protein [K21162]
DJ013_14720: RNA-binding protein [K21162]
DJ013_14745: hypothetical protein [K21162]
DJ013_17925: RNA-binding protein [K21162]
DJ013_21925: RNA-binding protein [K21162]

This pathway is Metabolic pathways - Arcticibacterium luteifluviistationis.
KEGG pathway als01100

Modules complete in this genome:
Valine/isoleucine biosynthesis, pyruvate => valine / 2-oxobutanoate => isoleucine (M00019)
Tryptophan biosynthesis, chorismate => tryptophan (M00023)
Tetrahydrofolate biosynthesis, GTP => THF (M00126)
C10-C20 isoprenoid biosynthesis, bacteria (M00364)
Histidine biosynthesis, PRPP => histidine (M00026)
De novo purine biosynthesis, PRPP + glutamine => IMP (M00048)
Adenine ribonucleotide biosynthesis, IMP => ADP,ATP (M00049)
Guanine ribonucleotide biosynthesis, IMP => GDP,GTP (M00050)
Pyrimidine ribonucleotide biosynthesis, UMP => UDP/UTP,CDP/CTP (M00052)
Deoxyribonucleotide biosynthesis, ADP/GDP/CDP/UDP => dATP/dGTP/dCTP/dUTP (M00053)
beta-Oxidation, acyl-CoA synthesis (M00086)
CMP-KDO biosynthesis, ribulose-5P => CMP-KDO (M00063)
NADH:quinone oxidoreductase, prokaryotes (M00144)
Citrate cycle, first carbon oxidation, oxaloacetate => 2-oxoglutarate (M00010)
Citrate cycle, second carbon oxidation, 2-oxoglutarate => oxaloacetate (M00011)
Glycolysis, core module involving three-carbon compounds (M00002)
PRPP biosynthesis, ribose-5P => PRPP (M00005)
Glycolysis (Embden-Meyerhof pathway), glucose => pyruvate (M00001)
NAD biosynthesis, aspartate => quinolinate => NAD (M00115)
Pentose phosphate pathway, non-oxidative phase, fructose-6P => ribose-5P (M00007)
Proline biosynthesis, glutamate => proline (M00015)
Threonine biosynthesis, aspartate => homoserine => threonine (M00018)
Coenzyme A biosynthesis, pantothenate => CoA (M00120)
Heme biosynthesis, plants and bacteria, glutamate => heme (M00121)
C5 isoprenoid biosynthesis, non-mevalonate pathway (M00096)
Lycopene biosynthesis, geranylgeranyl-PP => lycopene (M00097)
Isoleucine biosynthesis, pyruvate => 2-oxobutanoate (M00535)
Cytochrome c oxidase, prokaryotes (M00155)
Glycine cleavage system (M00621)
Isoleucine biosynthesis, threonine => 2-oxobutanoate => isoleucine (M00570)
Galacturonate degradation, bacteria, galacturonate => pyruvate + glyceraldehyde-3P (M00631)
F-type ATPase, prokaryotes and chloroplasts (M00157)
Phosphate acetyltransferase-acetate kinase pathway, acetyl-CoA => acetate (M00579)
Leucine biosynthesis, 2-oxoisovalerate => 2-oxoisocaproate (M00432)
Fatty acid biosynthesis, initiation (M00082)
Fatty acid biosynthesis, elongation (M00083)
Pyruvate oxidation, pyruvate => acetyl-CoA (M00307)
Phosphatidylethanolamine (PE) biosynthesis, PA => PS => PE (M00093)
dTDP-L-Rha biosynthesis, Glc-1P => dTDP-L-Rha (M00793)
Lipoic acid biosynthesis, plants and bacteria, octanoyl-ACP => dihydrolipoyl-E2/H (M00881)
UDP-L-FucNAc biosynthesis, UDP-GlcNAc => UDP-L-FucNAc (M00923)
Proline degradation, proline => glutamate (M00970)
GDP-L-Fuc biosynthesis, GDP-Man => GDP-L-Fuc (M01016)
UDP-GlcA/GalA biosynthesis, UDP-Glc => UDP-GlcA => UDP-GalA (M00999)
Methylcitrate cycle (M00982)
GDP-Man biosynthesis, Fru-6P => GDP-Man (M01000)

Related pathways:
Glycolysis / Gluconeogenesis; Citrate cycle (TCA cycle); Pentose phosphate pathway; Pentose and glucuronate interconversions; Fructose and mannose metabolism; Galactose metabolism; Ascorbate and aldarate metabolism; Fatty acid biosynthesis; Fatty acid degradation; Ubiquinone and other terpenoid-quinone biosynthesis; Oxidative phosphorylation; Arginine biosynthesis; Purine metabolism; Pyrimidine metabolism; Alanine, aspartate and glutamate metabolism; Glycine, serine and threonine metabolism; Monobactam biosynthesis; Cysteine and methionine metabolism; Valine, leucine and isoleucine degradation; Valine, leucine and isoleucine biosynthesis; Lysine biosynthesis; Lysine degradation; Penicillin and cephalosporin biosynthesis; Arginine and proline metabolism; Carbapenem biosynthesis; Histidine metabolism; Tyrosine metabolism; Phenylalanine metabolism; Chlorocyclohexane and chlorobenzene degradation; Benzoate degradation; Fluorobenzoate degradation; Tryptophan metabolism; Phenylalanine, tyrosine and tryptophan biosynthesis; Novobiocin biosynthesis; beta-Alanine metabolism; Taurine and hypotaurine metabolism; Phosphonate and phosphinate metabolism; Selenocompound metabolism; Cyanoamino acid metabolism; D-Amino acid metabolism; Glutathione metabolism; Starch and sucrose metabolism; Other glycan degradation; Amino sugar and nucleotide sugar metabolism; Streptomycin biosynthesis; Polyketide sugar unit biosynthesis; Acarbose and validamycin biosynthesis; Lipopolysaccharide biosynthesis; O-Antigen nucleotide sugar biosynthesis; O-Antigen repeat unit biosynthesis; Exopolysaccharide biosynthesis; Peptidoglycan biosynthesis; Teichoic acid biosynthesis; Glycerolipid metabolism; Inositol phosphate metabolism; Glycerophospholipid metabolism; alpha-Linolenic acid metabolism; Sphingolipid metabolism; Pyruvate metabolism; Toluene degradation; Chloroalkane and chloroalkene degradation; Glyoxylate and dicarboxylate metabolism; Propanoate metabolism; Butanoate metabolism; C5-Branched dibasic acid metabolism; One carbon pool by folate; Methane metabolism; Thiamine metabolism; Riboflavin metabolism; Vitamin B6 metabolism; Nicotinate and nicotinamide metabolism; Pantothenate and CoA biosynthesis; Biotin metabolism; Lipoic acid metabolism; Folate biosynthesis; Porphyrin metabolism; Terpenoid backbone biosynthesis; Carotenoid biosynthesis; Pinene, camphor and geraniol degradation; Nitrogen metabolism; Sulfur metabolism; Caprolactam degradation; Degradation of flavonoids; Biosynthesis of various plant secondary metabolites; Biosynthesis of unsaturated fatty acids
